AGORA2 Yersinia enterocolitica subsp palearctica YE 150: Glycerophospholipid metabolism (part 1 of 2)
Organism: Yersinia enterocolitica subsp palearctica YE 150
207 reactions and 72 genes.

reaction | equation | compartment | EC | gene rule | PMID
AGPAT: Acetyl-CoA:1-alkyl-sn-glycero-3-phosphate 2-O-acetyltransferase | 1-alkyl-sn-glycerol 3-phosphate(1-) + Acetyl-CoA + H+ <-> 2-Acetyl-1-alkyl-sn-glycero-3-phosphate + CoA | cytosol | - | YE150_RS14510 or WP_005161241.1 | -
AIHPDCOATA: 14-methyl-hexa-decanoyl-ACP[acyl-carrier-protein] transferase | 14-methyl-hexa-decanoyl-ACP + CoA <-> acyl carrier protein + fa12coa,Anteiso-C17:0 CoA Anteisoheptadecanoyl-CoA | cytosol | 2.3.1.180 | WP_013650045.1 or YE150_RS17635 | -
2MBCOATA: 2-methylbutanoyl-CoA[acyl-carrier-protein] transferase | 2-methylbutanoyl-CoA(4-) + acyl carrier protein <-> 2-methylbutanoyl-ACP,2-methylbutyryl-ACP + CoA | cytosol | 2.3.1.180 | WP_013650045.1 or YE150_RS17635 | -
AIPDCOATA: 12-methyl-tetra-decanoyl-ACP[acyl-carrier-protein] transferase | 12-methyl-tetra-decanoyl-ACP + CoA <-> acyl carrier protein + fa4coa,Anteiso-C15:0 CoA Anteisopentadecanoyl-CoA | cytosol | 2.3.1.180 | YE150_RS17635 or WP_013650045.1 | -
IBCOATA: 2-methylpropionyl-CoA[acyl-carrier-protein] transferase | acyl carrier protein + isobutyryl-CoA(4-) <-> 2-methylpropionyl-ACP,isobutyryl-ACP + CoA | cytosol | 2.3.1.180 | WP_013650045.1 or YE150_RS17635 | -
IHDCOATA: 14-methyl-pentadecanoyl-ACP[acyl-carrier-protein] transferase | 14-methyl-pentadecanoyl-ACP + CoA <-> acyl carrier protein + fa6coa,Iso-C16:0 CoA Isohexadecanoyl-CoA | cytosol | 2.3.1.180 | YE150_RS17635 or WP_013650045.1 | -
IHPDCOATA: 15-methyl-hexa-decanoyl-ACP[acyl-carrier-protein] transferase | 15-methyl-hexa-decanoyl-ACP + CoA <-> acyl carrier protein + fa11coa, Iso-C17:0 CoA Isoheptadecanoyl-CoA | cytosol | 2.3.1.180 | WP_013650045.1 or YE150_RS17635 | -
IPDCOATA: 13-methyl-tetra-decanoyl-ACP[acyl-carrier-protein] transferase | 13-methyl-tetra-decanoyl-ACP + CoA <-> acyl carrier protein + fa3coa,Iso-C15:0 CoA Isopentadecanoyl-CoA | cytosol | 2.3.1.180 | WP_013650045.1 or YE150_RS17635 | -
ITDCOATA: 12-methyl-tridecanoyl-ACP[acyl-carrier-protein] transferase | 12-methyl-tridecanoyl-ACP + CoA <-> acyl carrier protein + fa1coa,Iso-C14:0 CoA Isotetradecanoyl-CoA | cytosol | 2.3.1.180 | YE150_RS17635 or WP_013650045.1 | -
IVCOATA: 3-methylbutanoyl-CoA[acyl-carrier-protein] transferase | acyl carrier protein + Isovaleryl-CoA <-> 3-methylbutanoyl-ACP,isovaleryl-ACP + CoA | cytosol | 2.3.1.180 | WP_013650045.1 or YE150_RS17635 | -
PMTCOATA: hexadecanoyl-ACP[acyl-carrier-protein] transferase | CoA + Palmitoyl-ACP (n-C16:0ACP) <-> acyl carrier protein + Palmitoyl-CoA (n-C16:0CoA) | cytosol | 2.3.1.180 | YE150_RS17635 or WP_013650045.1 | -
STCOATA: stearyl-ACP[acyl-carrier-protein] transferase | CoA + Octadecanoyl-ACP (n-C18:0ACP) <-> acyl carrier protein + Stearoyl-CoA (n-C18:0CoA) | cytosol | 2.3.1.180 | WP_013650045.1 or YE150_RS17635 | -
TDCOATA: tetradecanoyl-ACP[acyl-carrier-protein] transferase | CoA + Myristoyl-ACP (n-C14:0ACP) <-> acyl carrier protein + Tetradecanoyl-CoA (n-C14:0CoA) | cytosol | 2.3.1.180 | WP_013650045.1 or YE150_RS17635 | -
ACOAAGPAT140: myristoyl-1-acylglycerol-3-phosphate O-acyltransferase | 1-tetradecanoyl-sn-glycerol 3-phosphate + Tetradecanoyl-CoA (n-C14:0CoA) -> CoA + 1,2-ditetradecanoyl-sn-glycerol 3-phosphate | cytosol | 2.3.1.51 | YE150_RS08780 or WP_005160762.1 | -
DASYN140: CDP-diacylglycerol synthetase (n-C14:0) | CTP + H+ + 1,2-ditetradecanoyl-sn-glycerol 3-phosphate -> CDP-1,2-ditetradecanoylglycerol + Diphosphate | cytosol | 2.7.7.41 | WP_005164047.1 or YE150_RS01160 | -
CDAPPA140: CDP-Diacylglycerol pyrophostatase (n-C14:0) | CDP-1,2-ditetradecanoylglycerol + H2O -> CMP + 2 H+ + 1,2-ditetradecanoyl-sn-glycerol 3-phosphate | cytosol | 3.6.1.26 | YE150_RS05815 | -
PGSA140: Phosphatidylglycerol synthase (n-C14:0) | CDP-1,2-ditetradecanoylglycerol + Glycerol 3-phosphate -> CMP + H+ + Phosphatidylglycerophosphate (ditetradecanoyl, n-C14:0) | cytosol | 2.7.8.5 | YE150_RS14000 or WP_005160174.1 | -
PGPP140: phosphatidylglycerol phosphate phosphatase (n-C14:0) | H2O + Phosphatidylglycerophosphate (ditetradecanoyl, n-C14:0) -> Phosphatidylglycerol (ditetradecanoyl, n-C14:0) + phosphate | cytosol | 3.1.3.27 | (WP_005166509.1 or YE150_RS10680) or (YE150_RS15245 or WP_005165842.1) | -
CLPNS140: myristoyl-cardiolipin synthase | 2 Phosphatidylglycerol (ditetradecanoyl, n-C14:0) <-> cardiolipin (tetratetradecanoyl, n-C14:0) + Glycerol | cytosol | 2.7.8.- | YE150_RS15085 | -
CLPNS160: palmitoyl-cardiolipin synthase | 2 Phosphatidylglycerol (dihexadecanoyl, n-C16:0) <-> cardiolipin (tetrahexadecanoyl, n-C16:0) + Glycerol | cytosol | 2.7.8.- | YE150_RS15085 | -
CLPNS180: stearoyl-cardiolipin synthase | 2 Phosphatidylglycerol (dioctadecanoyl, n-C18:0) <-> cardiolipin (tetraoctadecanoyl, n-C18:0) + Glycerol | cytosol | 2.7.8.- | YE150_RS15085 | -
CLPNSAI15: anteisopentadecanoyl-cardiolipin synthase | 2 Phosphatidylglycerol (12-methyl-tetradecanoyl, anteiso-C15) <-> cardiolipin (12-methyl-tetradecanoyl, anteiso-C15) + Glycerol | cytosol | 2.7.8.- | YE150_RS15085 | -
CLPNSAI17: anteisoheptadecanoyl-cardiolipin synthase | 2 Phosphatidylglycerol (14-methyl-hexadecanoyl, anteiso-C17) <-> cardiolipin (14-methyl-hexadecanoyl, anteiso-C17) + Glycerol | cytosol | 2.7.8.- | YE150_RS15085 | -
CLPNSI14: isotetradecanoyl-cardiolipin synthase | 2 Phosphatidylglycerol (12-methyltridecanoyl, iso-C14) <-> cardiolipin (12-methyl-tridecanoyl, iso-C14) + Glycerol | cytosol | 2.7.8.- | YE150_RS15085 | -
CLPNSI15: isopentadecanoyl-cardiolipin synthase | 2 Phosphatidylglycerol (13-methyltetradecanoyl, iso-C15) <-> cardiolipin (13-methyl-tetradecanoyl, iso-C15) + Glycerol | cytosol | 2.7.8.- | YE150_RS15085 | -
CLPNSI16: isohexadecanoyl-cardiolipin synthase | 2 Phosphatidylglycerol (14-methylpentadecanoyl, iso-C16) <-> cardiolipin (14-methyl-pentadecanoyl, iso-C16) + Glycerol | cytosol | 2.7.8.- | YE150_RS15085 | -
CLPNSI17: isoheptadecanoyl-cardiolipin synthase | 2 Phosphatidylglycerol (15-methyl-hexadecanoyl, iso-C17) <-> cardiolipin (15-methyl-hexadecanoyl, iso-C17) + Glycerol | cytosol | 2.7.8.- | YE150_RS15085 | -
GLYCDx: Glycerol dehydrogenase | Glycerol + NAD+ -> glycerone + H+ + NADH | cytosol | 1.1.1.6 | (YE150_RS02740 or WP_005159135.1 or YE150_RS12675) or (YE150_RS12675 or WP_005159135.1 or YE150_RS02740) | -
GLYK: Glycerol Kinase | ATP + Glycerol -> ADP + Glycerol 3-phosphate + H+ | cytosol | 2.7.1.30 | YE150_RS07255 or WP_005163879.1 | -
G3PAT120: glycerol-3-phosphate acyltransferase (C12:0) | Dodecanoyl-ACP (n-C12:0ACP) + Glycerol 3-phosphate -> 1-acyl-sn-glycerol 3-phosphate(2-) + acyl carrier protein | cytosol | 2.3.1.15 | (WP_005160822.1 or YE150_RS07565) or (YE150_RS17645 and YE150_RS08660) | -
AGPAT120: 1-tetradecanoyl-sn-glycerol 3-phosphate O-acyltransferase (n-C12:0) | 1-acyl-sn-glycerol 3-phosphate(2-) + Dodecanoyl-ACP (n-C12:0ACP) -> acyl carrier protein + 1,2-didodecanoyl-sn-glycerol 3-phosphate | cytosol | 2.3.1.51 | WP_005160762.1 or YE150_RS08780 | -
DASYN120: CDP-diacylglycerol synthetase (n-C12:0) | CTP + H+ + 1,2-didodecanoyl-sn-glycerol 3-phosphate -> CDP-1,2-didodecanoylglycerol + Diphosphate | cytosol | 2.7.7.41 | WP_005164047.1 or YE150_RS01160 | -
CDAPPA120: CDP-Diacylglycerol pyrophostatase (n-C12:0) | CDP-1,2-didodecanoylglycerol + H2O -> CMP + 2 H+ + 1,2-didodecanoyl-sn-glycerol 3-phosphate | cytosol | 3.6.1.26 | YE150_RS05815 | -
PGSA120: Phosphatidylglycerol synthase (n-C12:0) | CDP-1,2-didodecanoylglycerol + Glycerol 3-phosphate -> CMP + H+ + Phosphatidylglycerophosphate (didodecanoyl, n-C12:0) | cytosol | 2.7.8.5 | YE150_RS14000 or WP_005160174.1 | -
PGPP120: phosphatidylglycerol phosphate phosphatase (n-C14:0) | H2O + Phosphatidylglycerophosphate (didodecanoyl, n-C12:0) -> Phosphatidylglycerol (didodecanoyl, n-C12:0) + phosphate | cytosol | 3.1.3.27 | (WP_005166509.1 or YE150_RS10680) or (WP_005165842.1 or YE150_RS15245) | -
PSSA120: Phosphatidylserine syntase (n-C12:0) | CDP-1,2-didodecanoylglycerol + L-serine -> CMP + H+ + phosphatidylserine (didodecanoyl, n-C12:0) | cytosol | 2.7.8.8 | YE150_RS10155 | -
PSD120: Phosphatidylserine decarboxylase (n-C12:0) | H+ + phosphatidylserine (didodecanoyl, n-C12:0) -> CO2 + phosphatidylethanolamine (didodecanoyl, n-C12:0) | cytosol | 4.1.1.65 | YE150_RS03545 or WP_005156446.1 | -
LPLIPAL1A120: Lysophospholipase L1 (2-acylglycerophosphotidate, n-C12:0) | 1-acyl-sn-glycerol 3-phosphate(2-) + H2O -> laurate + Glycerol 3-phosphate + H+ | cytosol | 3.1.1.5 | YE150_RS04515 or WP_005166224.1 | -
G3PAT140: glycerol-3-phosphate acyltransferase (C14:0) | Glycerol 3-phosphate + Myristoyl-ACP (n-C14:0ACP) -> 1-tetradecanoyl-sn-glycerol 3-phosphate + acyl carrier protein | cytosol | 2.3.1.15 | (YE150_RS07565 or WP_005160822.1) or (YE150_RS17645 and YE150_RS08660) | -
AGPAT140: 1-tetradecanoyl-sn-glycerol 3-phosphate O-acyltransferase (n-C14:0) | 1-tetradecanoyl-sn-glycerol 3-phosphate + Myristoyl-ACP (n-C14:0ACP) -> acyl carrier protein + 1,2-ditetradecanoyl-sn-glycerol 3-phosphate | cytosol | 2.3.1.51 | YE150_RS08780 or WP_005160762.1 | -
LPLIPAL1A140: Lysophospholipase L1 (2-acylglycerophosphotidate, n-C14:0) | 1-tetradecanoyl-sn-glycerol 3-phosphate + H2O -> Glycerol 3-phosphate + H+ + tetradecanoate (n-C14:0) | cytosol | 3.1.1.5 | YE150_RS04515 or WP_005166224.1 | -
G3PAT141: glycerol-3-phosphate acyltransferase (C14:1) | Glycerol 3-phosphate + cis-tetradec-7-enoyl-[acyl-carrier protein] (n-C14:1) -> 1-tetradec-7-enoyl-sn-glycerol 3-phosphate + acyl carrier protein | cytosol | 2.3.1.15 | (WP_005160822.1 or YE150_RS07565) or (YE150_RS08660 and YE150_RS17645) | -
AGPAT141: 1-tetradec-7-enoyl-sn-glycerol 3-phosphate O-acyltransferase (n-C14:1) | 1-tetradec-7-enoyl-sn-glycerol 3-phosphate + cis-tetradec-7-enoyl-[acyl-carrier protein] (n-C14:1) -> acyl carrier protein + 1,2-ditetradec-7-enoyl-sn-glycerol 3-phosphate | cytosol | 2.3.1.51 | YE150_RS08780 or WP_005160762.1 | -
DASYN141: CDP-diacylglycerol synthetase (n-C14:1) | CTP + H+ + 1,2-ditetradec-7-enoyl-sn-glycerol 3-phosphate -> CDP-1,2-ditetradec-7-enoylglycerol + Diphosphate | cytosol | 2.7.7.41 | WP_005164047.1 or YE150_RS01160 | -
CDAPPA141: CDP-Diacylglycerol pyrophostatase (n-C14:1) | CDP-1,2-ditetradec-7-enoylglycerol + H2O -> CMP + 2 H+ + 1,2-ditetradec-7-enoyl-sn-glycerol 3-phosphate | cytosol | 3.6.1.26 | YE150_RS05815 | -
PGSA141: Phosphatidylglycerol synthase (n-C14:1) | CDP-1,2-ditetradec-7-enoylglycerol + Glycerol 3-phosphate -> CMP + H+ + Phosphatidylglycerophosphate (ditetradec-7-enoyl, n-C14:1) | cytosol | 2.7.8.5 | YE150_RS14000 or WP_005160174.1 | -
PGPP141: phosphatidylglycerol phosphate phosphatase (n-C14:1) | H2O + Phosphatidylglycerophosphate (ditetradec-7-enoyl, n-C14:1) -> Phosphatidylglycerol (ditetradec-7-enoyl, n-C14:1) + phosphate | cytosol | 3.1.3.27 | (YE150_RS10680 or WP_005166509.1) or (YE150_RS15245 or WP_005165842.1) | -
PSSA141: Phosphatidylserine syntase (n-C14:1) | CDP-1,2-ditetradec-7-enoylglycerol + L-serine -> CMP + H+ + phosphatidylserine (ditetradec-7-enoyl, n-C14:1) | cytosol | 2.7.8.8 | YE150_RS10155 | -
PSD141: Phosphatidylserine decarboxylase (n-C14:1) | H+ + phosphatidylserine (ditetradec-7-enoyl, n-C14:1) -> CO2 + phosphatidylethanolamine (ditetradec-7-enoyl, n-C14:1) | cytosol | 4.1.1.65 | YE150_RS03545 or WP_005156446.1 | -
LPLIPAL1A141: Lysophospholipase L1 (2-acylglycerophosphotidate, n-C14:1) | 1-tetradec-7-enoyl-sn-glycerol 3-phosphate + H2O -> Glycerol 3-phosphate + H+ + tetradecenoate (n-C14:1) | cytosol | 3.1.1.5 | YE150_RS04515 or WP_005166224.1 | -
G3PAT160: glycerol-3-phosphate acyltransferase (C16:0) | Glycerol 3-phosphate + Palmitoyl-ACP (n-C16:0ACP) -> 1-hexadecanoyl-sn-glycerol 3-phosphate + acyl carrier protein | cytosol | 2.3.1.15 | (YE150_RS07565 or WP_005160822.1) or (YE150_RS08660 and YE150_RS17645) | -
ACOAAGPAT160: palmitoyl-1-acylglycerol-3-phosphate O-acyltransferase | 1-hexadecanoyl-sn-glycerol 3-phosphate + Palmitoyl-CoA (n-C16:0CoA) -> CoA + 1,2-dihexadecanoyl-sn-glycerol 3-phosphate | cytosol | 2.3.1.51 | YE150_RS08780 or WP_005160762.1 | -
DASYN160: CDP-diacylglycerol synthetase (n-C16:0) | CTP + H+ + 1,2-dihexadecanoyl-sn-glycerol 3-phosphate -> CDP-1,2-dihexadecanoylglycerol + Diphosphate | cytosol | 2.7.7.41 | WP_005164047.1 or YE150_RS01160 | -
CDAPPA160: CDP-Diacylglycerol pyrophostatase (n-C16:0) | CDP-1,2-dihexadecanoylglycerol + H2O -> CMP + 2 H+ + 1,2-dihexadecanoyl-sn-glycerol 3-phosphate | cytosol | 3.6.1.26 | YE150_RS05815 | -
PGSA160: Phosphatidylglycerol synthase (n-C16:0) | CDP-1,2-dihexadecanoylglycerol + Glycerol 3-phosphate -> CMP + H+ + Phosphatidylglycerophosphate (dihexadecanoyl, n-C16:0) | cytosol | 2.7.8.5 | YE150_RS14000 or WP_005160174.1 | -
PGPP160: phosphatidylglycerol phosphate phosphatase (n-C16:0) | H2O + Phosphatidylglycerophosphate (dihexadecanoyl, n-C16:0) -> Phosphatidylglycerol (dihexadecanoyl, n-C16:0) + phosphate | cytosol | 3.1.3.27 | (YE150_RS10680 or WP_005166509.1) or (WP_005165842.1 or YE150_RS15245) | -
PSSA160: Phosphatidylserine syntase (n-C16:0) | CDP-1,2-dihexadecanoylglycerol + L-serine -> CMP + H+ + phosphatidylserine (dihexadecanoyl, n-C16:0) | cytosol | 2.7.8.8 | YE150_RS10155 | -
PSD160: Phosphatidylserine decarboxylase (n-C16:0) | H+ + phosphatidylserine (dihexadecanoyl, n-C16:0) -> CO2 + phosphatidylethanolamine (dihexadecanoyl, n-C16:0) | cytosol | 4.1.1.65 | YE150_RS03545 or WP_005156446.1 | -
AGPAT160: 1-hexadecanoyl-sn-glycerol 3-phosphate O-acyltransferase (n-C16:0) | 1-hexadecanoyl-sn-glycerol 3-phosphate + Palmitoyl-ACP (n-C16:0ACP) -> acyl carrier protein + 1,2-dihexadecanoyl-sn-glycerol 3-phosphate | cytosol | 2.3.1.51 | WP_005160762.1 or YE150_RS08780 | -
LPLIPAL1A160: Lysophospholipase L1 (2-acylglycerophosphotidate, n-C16:0) | 1-hexadecanoyl-sn-glycerol 3-phosphate + H2O -> Glycerol 3-phosphate + H+ + Hexadecanoate (n-C16:0) | cytosol | 3.1.1.5 | WP_005166224.1 or YE150_RS04515 | -
G3PAT161: glycerol-3-phosphate acyltransferase (C16:1) | Glycerol 3-phosphate + cis-hexadec-9-enoyl-[acyl-carrier protein] (n-C16:1) -> 1-hexadec-9-enoyl-sn-glycerol 3-phosphate + acyl carrier protein | cytosol | 2.3.1.15 | (WP_005160822.1 or YE150_RS07565) or (YE150_RS17645 and YE150_RS08660) | -
AGPAT161: 1-hexadec-7-enoyl-sn-glycerol 3-phosphate O-acyltransferase (n-C16:1) | 1-hexadec-9-enoyl-sn-glycerol 3-phosphate + cis-hexadec-9-enoyl-[acyl-carrier protein] (n-C16:1) -> acyl carrier protein + 1,2-dihexadec-9-enoyl-sn-glycerol 3-phosphate | cytosol | 2.3.1.51 | WP_005160762.1 or YE150_RS08780 | -
DASYN161: CDP-diacylglycerol synthetase (n-C16:1) | CTP + H+ + 1,2-dihexadec-9-enoyl-sn-glycerol 3-phosphate -> CDP-1,2-dihexadec-9-enoylglycerol + Diphosphate | cytosol | 2.7.7.41 | YE150_RS01160 or WP_005164047.1 | -
CDAPPA161: CDP-Diacylglycerol pyrophostatase (n-C16:1) | CDP-1,2-dihexadec-9-enoylglycerol + H2O -> CMP + 2 H+ + 1,2-dihexadec-9-enoyl-sn-glycerol 3-phosphate | cytosol | 3.6.1.26 | YE150_RS05815 | -
PGSA161: Phosphatidylglycerol synthase (n-C16:1) | CDP-1,2-dihexadec-9-enoylglycerol + Glycerol 3-phosphate -> CMP + H+ + Phosphatidylglycerophosphate (dihexadec-9-enoyl, n-C16:1) | cytosol | 2.7.8.5 | WP_005160174.1 or YE150_RS14000 | -
PGPP161: phosphatidylglycerol phosphate phosphatase (n-C16:1) | H2O + Phosphatidylglycerophosphate (dihexadec-9-enoyl, n-C16:1) -> Phosphatidylglycerol (dihexadec-9-enoyl, n-C16:1) + phosphate | cytosol | 3.1.3.27 | (YE150_RS10680 or WP_005166509.1) or (YE150_RS15245 or WP_005165842.1) | -
PSSA161: Phosphatidylserine syntase (n-C16:1) | CDP-1,2-dihexadec-9-enoylglycerol + L-serine -> CMP + H+ + phosphatidylserine (dihexadec-9-enoyl, n-C16:1) | cytosol | 2.7.8.8 | YE150_RS10155 | -
PSD161: Phosphatidylserine decarboxylase (n-C16:1) | H+ + phosphatidylserine (dihexadec-9-enoyl, n-C16:1) -> CO2 + phosphatidylethanolamine (dihexadec-9enoyl, n-C16:1) | cytosol | 4.1.1.65 | YE150_RS03545 or WP_005156446.1 | -
LPLIPAL1A161: Lysophospholipase L1 (2-acylglycerophosphotidate, n-C16:1) | 1-hexadec-9-enoyl-sn-glycerol 3-phosphate + H2O -> Glycerol 3-phosphate + H+ + Hexadecenoate (n-C16:1) | cytosol | 3.1.1.5 | YE150_RS04515 or WP_005166224.1 | -
G3PAT180: glycerol-3-phosphate acyltransferase (C18:0) | Glycerol 3-phosphate + Octadecanoyl-ACP (n-C18:0ACP) -> 1-octadecanoyl-sn-glycerol 3-phosphate + acyl carrier protein | cytosol | 2.3.1.15 | (WP_005160822.1 or YE150_RS07565) or (YE150_RS17645 and YE150_RS08660) | -
ACOAAGPAT180: stearoyl-1-acylglycerol-3-phosphate O-acyltransferase | 1-octadecanoyl-sn-glycerol 3-phosphate + Stearoyl-CoA (n-C18:0CoA) -> CoA + 1,2-dioctadecanoyl-sn-glycerol 3-phosphate | cytosol | 2.3.1.51 | YE150_RS08780 or WP_005160762.1 | -
DASYN180: CDP-diacylglycerol synthetase (n-C18:0) | CTP + H+ + 1,2-dioctadecanoyl-sn-glycerol 3-phosphate -> CDP-1,2-dioctadecanoylglycerol + Diphosphate | cytosol | 2.7.7.41 | WP_005164047.1 or YE150_RS01160 | -
CDAPPA180: CDP-Diacylglycerol pyrophostatase (n-C18:0) | CDP-1,2-dioctadecanoylglycerol + H2O -> CMP + 2 H+ + 1,2-dioctadecanoyl-sn-glycerol 3-phosphate | cytosol | 3.6.1.26 | YE150_RS05815 | -
PGSA180: Phosphatidylglycerol synthase (n-C18:0) | CDP-1,2-dioctadecanoylglycerol + Glycerol 3-phosphate -> CMP + H+ + Phosphatidylglycerophosphate (dioctadecanoyl, n-C18:0) | cytosol | 2.7.8.5 | YE150_RS14000 or WP_005160174.1 | -
PGPP180: phosphatidylglycerol phosphate phosphatase (n-C18:0) | H2O + Phosphatidylglycerophosphate (dioctadecanoyl, n-C18:0) -> Phosphatidylglycerol (dioctadecanoyl, n-C18:0) + phosphate | cytosol | 3.1.3.27 | (YE150_RS10680 or WP_005166509.1) or (WP_005165842.1 or YE150_RS15245) | -
PSSA180: Phosphatidylserine syntase (n-C18:0) | CDP-1,2-dioctadecanoylglycerol + L-serine -> CMP + H+ + phosphatidylserine (dioctadecanoyl, n-C18:0) | cytosol | 2.7.8.8 | YE150_RS10155 | -
PSD180: Phosphatidylserine decarboxylase (n-C18:0) | H+ + phosphatidylserine (dioctadecanoyl, n-C18:0) -> CO2 + phosphatidylethanolamine (dioctadecanoyl, n-C18:0) | cytosol | 4.1.1.65 | YE150_RS03545 or WP_005156446.1 | -
AGPAT180: 1-octadecanoyl-sn-glycerol 3-phosphate O-acyltransferase (n-C18:0) | 1-octadecanoyl-sn-glycerol 3-phosphate + Octadecanoyl-ACP (n-C18:0ACP) -> acyl carrier protein + 1,2-dioctadecanoyl-sn-glycerol 3-phosphate | cytosol | 2.3.1.51 | WP_005160762.1 or YE150_RS08780 | -
LPLIPAL1A180: Lysophospholipase L1 (2-acylglycerophosphotidate, n-C18:0) | 1-octadecanoyl-sn-glycerol 3-phosphate + H2O -> Glycerol 3-phosphate + H+ + octadecanoate (n-C18:0) | cytosol | 3.1.1.5 | YE150_RS04515 or WP_005166224.1 | -
G3PAT181: glycerol-3-phosphate acyltransferase (C18:1) | Glycerol 3-phosphate + cis-octadec-11-enoyl-[acyl-carrier protein] (n-C18:1) -> 1-octadec-11-enoyl-sn-glycerol 3-phosphate + acyl carrier protein | cytosol | 2.3.1.15 | (YE150_RS07565 or WP_005160822.1) or (YE150_RS17645 and YE150_RS08660) | -
AGPAT181: 1-octadec-7-enoyl-sn-glycerol 3-phosphate O-acyltransferase (n-C18:1) | 1-octadec-11-enoyl-sn-glycerol 3-phosphate + cis-octadec-11-enoyl-[acyl-carrier protein] (n-C18:1) -> acyl carrier protein + 1,2-dioctadec-11-enoyl-sn-glycerol 3-phosphate | cytosol | 2.3.1.51 | YE150_RS08780 or WP_005160762.1 | -
DASYN181: CDP-diacylglycerol synthetase (n-C18:1) | CTP + H+ + 1,2-dioctadec-11-enoyl-sn-glycerol 3-phosphate -> CDP-1,2-dioctadec-11-enoylglycerol + Diphosphate | cytosol | 2.7.7.41 | WP_005164047.1 or YE150_RS01160 | -
CDAPPA181: CDP-Diacylglycerol pyrophostatase (n-C18:1) | CDP-1,2-dioctadec-11-enoylglycerol + H2O -> CMP + 2 H+ + 1,2-dioctadec-11-enoyl-sn-glycerol 3-phosphate | cytosol | 3.6.1.26 | YE150_RS05815 | -
PGSA181: Phosphatidylglycerol synthase (n-C18:1) | CDP-1,2-dioctadec-11-enoylglycerol + Glycerol 3-phosphate -> CMP + H+ + Phosphatidylglycerophosphate (dioctadec-11-enoyl, n-C18:1) | cytosol | 2.7.8.5 | WP_005160174.1 or YE150_RS14000 | -
PGPP181: phosphatidylglycerol phosphate phosphatase (n-C18:1) | H2O + Phosphatidylglycerophosphate (dioctadec-11-enoyl, n-C18:1) -> Phosphatidylglycerol (dioctadec-11-enoyl, n-C18:1) + phosphate | cytosol | 3.1.3.27 | (WP_005166509.1 or YE150_RS10680) or (WP_005165842.1 or YE150_RS15245) | -
PSSA181: Phosphatidylserine syntase (n-C18:1) | CDP-1,2-dioctadec-11-enoylglycerol + L-serine -> CMP + H+ + phosphatidylserine (dioctadec-11-enoyl, n-C18:1) | cytosol | 2.7.8.8 | YE150_RS10155 | -
PSD181: Phosphatidylserine decarboxylase (n-C18:1) | H+ + phosphatidylserine (dioctadec-11-enoyl, n-C18:1) -> CO2 + phosphatidylethanolamine (dioctadec-11-enoyl, n-C18:1) | cytosol | 4.1.1.65 | YE150_RS03545 or WP_005156446.1 | -
LPLIPAL1A181: Lysophospholipase L1 (2-acylglycerophosphotidate, n-C18:1) | 1-octadec-11-enoyl-sn-glycerol 3-phosphate + H2O -> Glycerol 3-phosphate + H+ + octadecenoate (n-C18:1) | cytosol | 3.1.1.5 | WP_005166224.1 or YE150_RS04515 | -
G3PATAI15: anteisopentadecanoyl-glycerol-3-phosphate O-acyltransferase | fa4coa,Anteiso-C15:0 CoA Anteisopentadecanoyl-CoA + Glycerol 3-phosphate + H+ -> 1-anteisopentadecanoyl-sn-glycerol 3-phosphate (12-methyl-tetradecanoyl, anteiso-C15) + CoA | cytosol | 2.3.1.15 | (YE150_RS07565 or WP_005160822.1) or (YE150_RS08660 and YE150_RS17645) | -
ACOAAGPATAI15: anteisopentadecanoyl-1-acylglycerol-3-phosphate O-acyltransferase | 1-anteisopentadecanoyl-sn-glycerol 3-phosphate (12-methyl-tetradecanoyl, anteiso-C15) + fa4coa,Anteiso-C15:0 CoA Anteisopentadecanoyl-CoA -> CoA + H+ + 1,2-dianteisopentadecanoyl-sn-glycerol 3-phosphate (12-methyl-tetradecanoyl, anteiso-C15) | cytosol | 2.3.1.51 | WP_005160762.1 or YE150_RS08780 | -
DASYNAI15: anteisopentadecanoyl-phosphatidate cytidylyltransferase | CTP + H+ + 1,2-dianteisopentadecanoyl-sn-glycerol 3-phosphate (12-methyl-tetradecanoyl, anteiso-C15) -> CDP-1,2-dianteisopentadecanoylglycerol (12-methyl-tetradecanoyl, anteiso-C15) + Diphosphate | cytosol | 2.7.7.41 | WP_005164047.1 or YE150_RS01160 | -
PGSAAI15: anteisopentadecanoyl-CDPdiacylglycerolsn-glycerol-3-phosphate 3-phosphatidyltransferase | CDP-1,2-dianteisopentadecanoylglycerol (12-methyl-tetradecanoyl, anteiso-C15) + Glycerol 3-phosphate -> CMP + H+ + Phosphatidylglycerophosphate (12-methyl-tetradecanoyl, anteiso-C15) | cytosol | 2.7.8.5 | WP_005160174.1 or YE150_RS14000 | -
PGPPAI15: anteisopentadecanoyl-Phosphatidylglycerophosphate phosphohydrolase | H2O + Phosphatidylglycerophosphate (12-methyl-tetradecanoyl, anteiso-C15) -> Phosphatidylglycerol (12-methyl-tetradecanoyl, anteiso-C15) + phosphate | cytosol | 3.1.3.27 | (WP_005166509.1 or YE150_RS10680) or (WP_005165842.1 or YE150_RS15245) | -
PSSAAI15: anteisopentadecanoyl-CDPdiacylglycerol-serine O-phosphatidyltransferase | CDP-1,2-dianteisopentadecanoylglycerol (12-methyl-tetradecanoyl, anteiso-C15) + L-serine -> CMP + H+ + Phosphatidylserine (12-methyl-tetradecanoyl, anteiso-C15) | cytosol | 2.7.8.8 | YE150_RS10155 | -
PSDAI15: anteisopentadecanoyl-phosphatidylserine decarboxylase | H+ + Phosphatidylserine (12-methyl-tetradecanoyl, anteiso-C15) -> CO2 + Phosphatidylethanolamine (12-methyl-tetradecanoyl, anteiso-C15) | cytosol | 4.1.1.65 | WP_005156446.1 or YE150_RS03545 | -
G3PATAI17: anteisoheptadecanoyl-glycerol-3-phosphate O-acyltransferase | fa12coa,Anteiso-C17:0 CoA Anteisoheptadecanoyl-CoA + Glycerol 3-phosphate -> 1-anteisoheptadecanoyl-sn-glycerol 3-phosphate (14-methyl-hexadecanoyl, anteiso-C17) + CoA | cytosol | 2.3.1.15 | (WP_005160822.1 or YE150_RS07565) or (YE150_RS17645 and YE150_RS08660) | -
ACOAAGPATAI17: anteisoheptadecanoyl-1-acylglycerol-3-phosphate O-acyltransferase | 1-anteisoheptadecanoyl-sn-glycerol 3-phosphate (14-methyl-hexadecanoyl, anteiso-C17) + fa12coa,Anteiso-C17:0 CoA Anteisoheptadecanoyl-CoA -> CoA + 1,2-dianteisoheptadecanoyl-sn-glycerol 3-phosphate (14-methyl-hexadecanoyl, anteiso-C17) | cytosol | 2.3.1.51 | YE150_RS08780 or WP_005160762.1 | -
DASYNAI17: anteisoheptadecanoyl-phosphatidate cytidylyltransferase | CTP + H+ + 1,2-dianteisoheptadecanoyl-sn-glycerol 3-phosphate (14-methyl-hexadecanoyl, anteiso-C17) -> CDP-1,2-dianteisoheptadecanoylglycerol (14-methyl-hexadecanoyl, anteiso-C17) + Diphosphate | cytosol | 2.7.7.41 | WP_005164047.1 or YE150_RS01160 | -
PGSAAI17: anteisoheptadecanoyl-CDPdiacylglycerolsn-glycerol-3-phosphate 3-phosphatidyltransferase | CDP-1,2-dianteisoheptadecanoylglycerol (14-methyl-hexadecanoyl, anteiso-C17) + Glycerol 3-phosphate -> CMP + H+ + Phosphatidylglycerophosphate (14-methyl-hexadecanoyl, anteiso-C17) | cytosol | 2.7.8.5 | WP_005160174.1 or YE150_RS14000 | -
PGPPAI17: anteisoheptadecanoyl-Phosphatidylglycerophosphate phosphohydrolase | H2O + Phosphatidylglycerophosphate (14-methyl-hexadecanoyl, anteiso-C17) -> Phosphatidylglycerol (14-methyl-hexadecanoyl, anteiso-C17) + phosphate | cytosol | 3.1.3.27 | (WP_005166509.1 or YE150_RS10680) or (WP_005165842.1 or YE150_RS15245) | -
PSSAAI17: anteisoheptadecanoyl-CDPdiacylglycerol-serine O-phosphatidyltransferase | CDP-1,2-dianteisoheptadecanoylglycerol (14-methyl-hexadecanoyl, anteiso-C17) + L-serine -> CMP + H+ + Phosphatidylserine (14-methyl-hexadecanoyl, anteiso-C17) | cytosol | 2.7.8.8 | YE150_RS10155 | -
PSDAI17: anteisoheptadecanoyl-phosphatidylserine decarboxylase | H+ + Phosphatidylserine (14-methyl-hexadecanoyl, anteiso-C17) -> CO2 + Phosphatidylethanolamine (14-methyl-hexadecanoyl, anteiso-C17) | cytosol | 4.1.1.65 | YE150_RS03545 or WP_005156446.1 | -
G3PATI14: isotetradecanoyl-glycerol-3-phosphate O-acyltransferase | Glycerol 3-phosphate + H+ + fa1coa,Iso-C14:0 CoA Isotetradecanoyl-CoA -> 1-isotetradecanoyl-sn-glycerol 3-phosphate (12-methyl-tridecanoyl, iso-C14) + CoA | cytosol | 2.3.1.15 | (YE150_RS07565 or WP_005160822.1) or (YE150_RS08660 and YE150_RS17645) | -
ACOAAGPATI14: isotetradecanoyl-1-acylglycerol-3-phosphate O-acyltransferase | 1-isotetradecanoyl-sn-glycerol 3-phosphate (12-methyl-tridecanoyl, iso-C14) + fa1coa,Iso-C14:0 CoA Isotetradecanoyl-CoA -> CoA + H+ + 1,2-diisotetradecanoyl-sn-glycerol 3-phosphate (12-methyl-tridecanoyl, iso-C14) | cytosol | 2.3.1.51 | YE150_RS08780 or WP_005160762.1 | -